One subsystem of test_model (AzizBenA/iABA974_SoF1_GEM), a genome-scale metabolic model of an organism or community that the file does not name: 16 reactions and 11 genes.
The model file names no subsystems; reactions are grouped by the subsystem or pathway that their identifiers have in BiGG, VMH, KEGG or MetaCyc, so a group may be only a fragment of its pathway.

1. N-Acetylneuraminate pyruvate-lyase, EC 2.5.1.56
   N-Acetyl-D-mannosamine + H2O + Phosphoenolpyruvate <-> N-Acetylneuraminate + Phosphate  (cytosol)

2. Murein polymerizing transglycosylase
   2 Undecaprenyl-diphospho-N-acetylmuramoyl-(N-acetylglucosamine)-L-ala-D-glu-meso-2,6-diaminopimeloyl-D-ala-D-ala [cytosol] -> 2 H+ [cytosol] + Two linked disacharide pentapeptide murein units (uncrosslinked, middle of chain) [periplasm] + 2 Undecaprenyl diphosphate [cytosol]
   Genes: AAFOLC_02740 or AAFOLC_04810 or AAFOLC_06170 or AAFOLC_17365 or AAFOLC_20035 or (AAFOLC_03465 and AAFOLC_06170) or (AAFOLC_06170 and AAFOLC_11520) or (AAFOLC_06170 and AAFOLC_20035) or (AAFOLC_03465 and AAFOLC_06170 and AAFOLC_11520) or (AAFOLC_03465 and AAFOLC_06170 and AAFOLC_20035)

3. Murein crosslinking transpeptidase 1A:(A2pm->D-ala) (periplasm)
   Two linked disacharide pentapeptide murein units (uncrosslinked, middle of chain) -> D-Alanine + Two disacharide linked murein units, pentapeptide crosslinked tetrapeptide (A2pm->D-ala) (middle of chain)  (periplasm)

4. Murein D,D-carboxypeptidase (murein5px4p) (periplasm), EC 3.4.16.4
   H2O + Two disacharide linked murein units, pentapeptide crosslinked tetrapeptide (A2pm->D-ala) (middle of chain) -> D-Alanine + Two disacharide linked murein units, tetrapeptide corsslinked tetrapeptide (A2pm->D-ala) (middle of chain)  (periplasm)
   Genes: AAFOLC_00920 or AAFOLC_13325 or AAFOLC_15385

5. Murein L,D-carboxypeptidase (murein5px4p) (periplasm), EC 3.4.17.13
   H2O + Two disacharide linked murein units, pentapeptide crosslinked tetrapeptide (A2pm->D-ala) (middle of chain) -> D-Alanyl-D-alanine + Two disacharide linked murein units, tripeptide crosslinked tetrapeptide (A2pm->D-ala) (middle of chain)  (periplasm)
   Genes: AAFOLC_01225

6. Murein crosslinking transpeptidase 1B:(A2pm->A2pm) (periplasm)
   Two linked disacharide pentapeptide murein units (uncrosslinked, middle of chain) -> D-Alanyl-D-alanine + Two disacharide linked murein units, pentapeptide corsslinked tripeptide (A2pm->A2pm) (middle of chain)  (periplasm)
   Genes: AAFOLC_01225

7. Murein L,D-carboxypeptidase (murein5px3p) (periplasm), EC 3.4.17.13
   H2O + Two disacharide linked murein units, pentapeptide corsslinked tripeptide (A2pm->A2pm) (middle of chain) -> D-Alanyl-D-alanine + Two disacharide linked murein units, tripeptide crosslinked tripeptide (A2pm->A2pm) (middle of chain)  (periplasm)
   Genes: AAFOLC_01225

8. Murein D,D-carboxypeptidase (murein5p5p) (periplasm), EC 3.4.16.4
   H2O + Two linked disacharide pentapeptide murein units (uncrosslinked, middle of chain) -> D-Alanine + Two linked disacharide pentapeptide and tetrapeptide murein units (uncrosslinked, middle of chain)  (periplasm)
   Genes: AAFOLC_00920 or AAFOLC_13325 or AAFOLC_15385

9. Murein D,D-carboxypeptidase (murein5p4p) (periplasm), EC 3.4.16.4
   H2O + Two linked disacharide pentapeptide and tetrapeptide murein units (uncrosslinked, middle of chain) -> D-Alanine + Two linked disacharide tetrapeptide murein units (uncrosslinked, middle of chain)  (periplasm)
   Genes: AAFOLC_00920 or AAFOLC_13325 or AAFOLC_15385

10. Murein L,D-carboxypeptidase (murein4p4p) (periplasm), EC 3.4.17.13
   H2O + Two linked disacharide tetrapeptide murein units (uncrosslinked, middle of chain) -> D-Alanine + Two linked disacharide tetrapeptide and tripeptide murein units (uncrosslinked, middle of chain)  (periplasm)
   Genes: AAFOLC_01225

11. Murein L,D-carboxypeptidase (murein4p3p) (periplasm), EC 3.4.17.13
   H2O + Two linked disacharide tetrapeptide and tripeptide murein units (uncrosslinked, middle of chain) -> D-Alanine + Two linked disacharide tripeptide murein units (uncrosslinked, middle of chain)  (periplasm)
   Genes: AAFOLC_01225

12. Murein L,D-carboxypeptidase (murein5p5p) (periplasm), EC 3.4.17.13
   H2O + Two linked disacharide pentapeptide murein units (uncrosslinked, middle of chain) -> D-Alanyl-D-alanine + Two linked disacharide pentapeptide and tripeptide murein units (uncrosslinked, middle of chain)  (periplasm)
   Genes: AAFOLC_01225

13. Murein D,D-carboxypeptidase (murein5p3p) (periplasm), EC 3.4.16.4
   H2O + Two linked disacharide pentapeptide and tripeptide murein units (uncrosslinked, middle of chain) -> D-Alanine + Two linked disacharide tetrapeptide and tripeptide murein units (uncrosslinked, middle of chain)  (periplasm)
   Genes: AAFOLC_00920 or AAFOLC_13325 or AAFOLC_15385

14. Murein polymerizing transglycosylase 2 (three linked units)
   Two linked disacharide pentapeptide murein units (uncrosslinked, middle of chain) [periplasm] + Undecaprenyl-diphospho-N-acetylmuramoyl-(N-acetylglucosamine)-L-ala-D-glu-meso-2,6-diaminopimeloyl-D-ala-D-ala [cytosol] -> H+ [cytosol] + Three linked disacharide pentapeptide murein units (uncrosslinked, middle of chain) [periplasm] + Undecaprenyl diphosphate [cytosol]
   Genes: AAFOLC_06170 or AAFOLC_20035 or (AAFOLC_03465 and AAFOLC_06170) or (AAFOLC_06170 and AAFOLC_11520) or (AAFOLC_06170 and AAFOLC_20035) or (AAFOLC_03465 and AAFOLC_06170 and AAFOLC_11520) or (AAFOLC_03465 and AAFOLC_06170 and AAFOLC_20035)

15. Murein crosslinking transpeptidase 1A:(A2pm->D-ala) (periplasm)
   Three linked disacharide pentapeptide murein units (uncrosslinked, middle of chain) -> 2 D-Alanine + Three disacharide linked murein units (pentapeptide crosslinked tetrapeptide (A2pm->D-ala) tetrapeptide corsslinked tetrapeptide (A2pm->D-ala)) (middle of chain)  (periplasm)

16. Murein D,D-carboxypeptidase (murein5px4px4p) (periplasm), EC 3.4.16.4
   H2O + Three disacharide linked murein units (pentapeptide crosslinked tetrapeptide (A2pm->D-ala) tetrapeptide corsslinked tetrapeptide (A2pm->D-ala)) (middle of chain) -> D-Alanine + Three disacharide linked murein units (tetrapeptide crosslinked tetrapeptide (A2pm->D-ala) & tetrapeptide corsslinked tetrapeptide (A2pm->D-ala)) (middle of chain)  (periplasm)
   Genes: AAFOLC_00920 or AAFOLC_13325 or AAFOLC_15385

Subsystem: Murein Biosynthesis